One subsystem of C_acetobutylicum (DriesClose/Validation-PaRMMoSaHN), a genome-scale metabolic model of an organism or community that the file does not name: 3 reactions and 3 genes.

- H2O + NAD + 2-Aminomuconate semialdehyde <-> 3 H+ + NADH + o-Aminomuconate in the cytosol. 2-Aminomuconate semialdehyde:NAD+ 6-oxidoreductase (EC 1.2.1.32), encoded by BCPNCO_18690.
- H2O + H+ + o-Aminomuconate -> NH3 + 4-Oxalocrotonate in the cytosol. 2-aminomuconate aminohydrolase (EC 3.5.99.5), encoded by BCPNCO_13700 or BCPNCO_15220.
- H2O + NAD + 2-Hydroxy-5-methyl-cis,cis-muconic semialdehyde <-> 2 H+ + NADH + 2-Hydroxy-5-methyl-cis,cis-muconate in the cytosol. 2-hydroxy-5-methyl-cis,cis-muconic semialdehyde:NAD+ 6-oxidoreductase (EC 1.2.1.32), encoded by BCPNCO_18690.

Genes: BCPNCO_13700, BCPNCO_15220, BCPNCO_18690

Subsystem: 2-aminophenol degradation